AGORA2 Escherichia coli 2875000: Fatty acid biosynthesis
Organism: Escherichia coli 2875000
3 reactions and 2 genes.

reaction | equation | compartment | EC | gene rule | PMID
3-Hydroxy-OPC4-CoA :NAD+ Oxidoreductase | 3-Hydroxy-OPC4-CoA + NAD+ <=> 3-Oxo-OPC4-CoA + H+ + NADH | cytosol | - | EC2875000_RS02855 or EC2875000_RS11065 | -
3-Hydroxy-OPC6-CoA:NAD+ Oxidoreductase | 3-Hydroxy-OPC6-CoA + NAD+ <=> 3-Oxo-OPC6-CoA + H+ + NADH | cytosol | - | EC2875000_RS02855 or EC2875000_RS11065 | -
3-Hydroxy-OPC8-CoA:NAD+ Oxidoreductase | 3-Hydroxy-OPC8-CoA + NAD+ <=> 3-Oxo-OPC8-CoA + H+ + NADH | cytosol | - | EC2875000_RS02855 or EC2875000_RS11065 | -

Genes: EC2875000_RS02855, EC2875000_RS11065